# Cardiolipin Biosynthesis CL(i-14:0/18:0/i-21:0/24:0) (SMP0698396)

Organism: Rattus norvegicus
Category: Metabolite Pathway / Metabolic
Propagated by homology from SMP0240324

## Description
Cardiolipin (CL) is an important component of the inner mitochondrial membrane where it constitutes about 20% of the total lipid composition. It is essential for the optimal function of numerous enzymes that are involved in mitochondrial energy metabolism (Wikipedia). Cardiolipin biosynthesis occurs mainly in the mitochondria, but there also exists an alternative synthesis route for CDP-diacylglycerol that takes place in the endoplasmic reticulum. This second route may supplement this pathway. All membrane-localized enzymes are coloured dark green in the image. First, dihydroxyacetone phosphate (or glycerone phosphate) from glycolysis is used by the cytosolic enzyme glycerol-3-phosphate dehydrogenase [NAD(+)] to synthesize sn-glycerol 3-phosphate. Second, the mitochondrial outer membrane enzyme glycerol-3-phosphate acyltransferase esterifies an acyl-group to the sn-1 position of sn-glycerol 3-phosphate to form 1-acyl-sn-glycerol 3-phosphate (lysophosphatidic acid or LPA). Third, the enzyme 1-acyl-sn-glycerol-3-phosphate acyltransferase converts LPA into phosphatidic acid (PA or 1,2-diacyl-sn-glycerol 3-phosphate) by esterifying an acyl-group to the sn-2 position of the glycerol backbone. PA is then transferred to the inner mitochondrial membrane to continue cardiolipin synthesis. Fourth, magnesium-dependent phosphatidate cytidylyltransferase catalyzes the conversion of PA into CDP-diacylglycerol. Fifth, CDP-diacylglycerol--glycerol-3-phosphate 3-phosphatidyltransferase synthesizes phosphatidylglycerophosphate (PGP). Sixth, phosphatidylglycerophosphatase and protein-tyrosine phosphatase dephosphorylates PGP to form phosphatidylglycerol (PG). Last, cardiolipin synthase catalyzes the synthesis of cardiolipin by transferring a phosphatidyl group from a second CDP-diacylglycerol to PG. It requires a divalent metal cation cofactor.

## References
PMID 15057822, PMID 22673903, PMID 15489334, PMID 15632090